A KEGG organism pathway
Organism: Burkholderia pseudomallei HBPUB10134a (Prokaryotes > Bacteria > Betaproteobacteria > Burkholderia)
Genes are placed on KEGG's reference pathway by orthology. The organism may not use every step.

[Reaction sequence 1]
Step 1: Pyruvate => (S)-2-Acetolactate. (S)-2-Acetolactate + CO2 <=> 2 Pyruvate (R00226, EC 2.2.1.6). Catalysed by acetolactate synthase I/II/III large subunit: DR55_1139, ilvB (DR55_3413), DR55_4434, DR55_4940, DR55_5856; acetolactate synthase I/III small subunit: ilvN (DR55_3412).
Step 2: (S)-2-Acetolactate <=> 3-Hydroxy-3-methyl-2-oxobutanoic acid (R05071, EC 1.1.1.86). Catalysed by ketol-acid reductoisomerase: ilvC (DR55_3411), DR55_5043.
Step 3: 3-Hydroxy-3-methyl-2-oxobutanoic acid => (R)-2,3-Dihydroxy-3-methylbutanoate. (R)-2,3-Dihydroxy-3-methylbutanoate + NADP+ <=> 3-Hydroxy-3-methyl-2-oxobutanoic acid + NADPH + H+ (R04440, EC 1.1.1.86). Catalysed by ketol-acid reductoisomerase: ilvC, DR55_5043.
* Alternative to steps 2-3: (S)-2-Acetolactate => (R)-2,3-Dihydroxy-3-methylbutanoate. (R)-2,3-Dihydroxy-3-methylbutanoate + NADP+ <=> (S)-2-Acetolactate + NADPH + H+ (R04439, EC 1.1.1.86). Catalysed by ketol-acid reductoisomerase: ilvC, DR55_5043.
Step 4: (R)-2,3-Dihydroxy-3-methylbutanoate => 3-Methyl-2-oxobutanoic acid. (R)-2,3-Dihydroxy-3-methylbutanoate <=> 3-Methyl-2-oxobutanoic acid + H2O (R04441, EC 4.2.1.9). Catalysed by dihydroxy-acid dehydratase: ilvD (DR55_162).
Step 5: 3-Methyl-2-oxobutanoic acid <=> L-Valine. L-Valine + 2-Oxoglutarate <=> 3-Methyl-2-oxobutanoic acid + L-Glutamate (R01214, EC 2.6.1.42). Catalysed by branched-chain amino acid aminotransferase: ilvE (DR55_327), ilvE (DR55_5929).
Step 6: New starting compound: 2-Oxobutanoate => (S)-2-Aceto-2-hydroxybutanoate. Pyruvate + 2-Oxobutanoate <=> (S)-2-Aceto-2-hydroxybutanoate + CO2 (R08648, EC 2.2.1.6). Catalysed by acetolactate synthase I/II/III large subunit: DR55_1139, ilvB, DR55_4434, DR55_4940, DR55_5856; acetolactate synthase I/III small subunit: ilvN.
Step 7: (S)-2-Aceto-2-hydroxybutanoate <=> (R)-3-Hydroxy-3-methyl-2-oxopentanoate (R05069, EC 1.1.1.86). Catalysed by ketol-acid reductoisomerase: ilvC, DR55_5043.
Step 8: (R)-3-Hydroxy-3-methyl-2-oxopentanoate => (R)-2,3-Dihydroxy-3-methylpentanoate. (R)-2,3-Dihydroxy-3-methylpentanoate + NADP+ <=> (R)-3-Hydroxy-3-methyl-2-oxopentanoate + NADPH + H+ (R05068, EC 1.1.1.86). Catalysed by ketol-acid reductoisomerase: ilvC, DR55_5043.
Step 9: (R)-2,3-Dihydroxy-3-methylpentanoate => (S)-3-Methyl-2-oxopentanoic acid. (R)-2,3-Dihydroxy-3-methylpentanoate <=> (S)-3-Methyl-2-oxopentanoic acid + H2O (R05070, EC 4.2.1.9). Catalysed by dihydroxy-acid dehydratase: ilvD.
Step 10: (S)-3-Methyl-2-oxopentanoic acid <=> L-Isoleucine. L-Isoleucine + 2-Oxoglutarate <=> (S)-3-Methyl-2-oxopentanoic acid + L-Glutamate (R02199, EC 2.6.1.42). Catalysed by branched-chain amino acid aminotransferase: ilvE.

[Reaction sequence 2]
Step 1: L-Aspartate => 4-Phospho-L-aspartate. ATP + L-Aspartate <=> ADP + 4-Phospho-L-aspartate (R00480, EC 2.7.2.4). Catalysed by aspartate kinase: DR55_2340.
Step 2: 4-Phospho-L-aspartate => L-Aspartate 4-semialdehyde. L-Aspartate 4-semialdehyde + Orthophosphate + NADP+ <=> 4-Phospho-L-aspartate + NADPH + H+ (R02291, EC 1.2.1.11). Catalysed by aspartate-semialdehyde dehydrogenase: asd (DR55_3566).
Step 3: L-Aspartate 4-semialdehyde => (2S,4S)-4-Hydroxy-2,3,4,5-tetrahydrodipicolinate. L-Aspartate 4-semialdehyde + Pyruvate <=> (2S,4S)-4-Hydroxy-2,3,4,5-tetrahydrodipicolinate + H2O (R10147, EC 4.3.3.7). Catalysed by 4-hydroxy-tetrahydrodipicolinate synthase: DR55_180, dapA (DR55_2263), dapA (DR55_739).
Step 4: (2S,4S)-4-Hydroxy-2,3,4,5-tetrahydrodipicolinate => 2,3,4,5-Tetrahydrodipicolinate. 2,3,4,5-Tetrahydrodipicolinate + NAD+ + H2O <=> (2S,4S)-4-Hydroxy-2,3,4,5-tetrahydrodipicolinate + NADH + H+ (R04198, EC 1.17.1.8). Catalysed by 4-hydroxy-tetrahydrodipicolinate reductase: dapB (DR55_1575). Alternatively: 2,3,4,5-Tetrahydrodipicolinate + NADP+ + H2O <=> (2S,4S)-4-Hydroxy-2,3,4,5-tetrahydrodipicolinate + NADPH + H+ (R04199, EC 1.17.1.8). Catalysed by 4-hydroxy-tetrahydrodipicolinate reductase: dapB.
Step 5: 2,3,4,5-Tetrahydrodipicolinate => N-Succinyl-2-L-amino-6-oxoheptanedioate. Succinyl-CoA + 2,3,4,5-Tetrahydrodipicolinate + H2O <=> CoA + N-Succinyl-2-L-amino-6-oxoheptanedioate (R04365, EC 2.3.1.117). Catalysed by 2,3,4,5-tetrahydropyridine-2,6-dicarboxylate N-succinyltransferase: dapD (DR55_2414).
Step 6: N-Succinyl-2-L-amino-6-oxoheptanedioate => N-Succinyl-LL-2,6-diaminoheptanedioate. N-Succinyl-LL-2,6-diaminoheptanedioate + 2-Oxoglutarate <=> N-Succinyl-2-L-amino-6-oxoheptanedioate + L-Glutamate (R04475, EC 2.6.1.17). Catalysed by acetylornithine/N-succinyldiaminopimelate aminotransferase: argD (DR55_190); N-succinyldiaminopimelate aminotransferase: dapC (DR55_2415).
Step 7: N-Succinyl-LL-2,6-diaminoheptanedioate => LL-2,6-Diaminoheptanedioate. N-Succinyl-LL-2,6-diaminoheptanedioate + H2O <=> Succinate + LL-2,6-Diaminoheptanedioate (R02734, EC 3.5.1.18). Catalysed by succinyl-diaminopimelate desuccinylase: dapE (DR55_2412).
Step 8: LL-2,6-Diaminoheptanedioate <=> meso-2,6-Diaminoheptanedioate (R02735, EC 5.1.1.7). Catalysed by diaminopimelate epimerase: dapF (DR55_880).
Step 9: meso-2,6-Diaminoheptanedioate => L-Lysine. meso-2,6-Diaminoheptanedioate <=> L-Lysine + CO2 (R00451, EC 4.1.1.20). Catalysed by diaminopimelate decarboxylase: lysA (DR55_1325), DR55_5045, DR55_594.

[Reaction sequence 3]
Step 1: 5-Phospho-alpha-D-ribose 1-diphosphate => 1-(5-Phospho-D-ribosyl)-ATP. 1-(5-Phospho-D-ribosyl)-ATP + Diphosphate <=> ATP + 5-Phospho-alpha-D-ribose 1-diphosphate (R01071, EC 2.4.2.17). Catalysed by ATP phosphoribosyltransferase: hisG (DR55_1362); ATP phosphoribosyltransferase regulatory subunit: hisZ (DR55_2638).
Step 2: 1-(5-Phospho-D-ribosyl)-ATP => Phosphoribosyl-AMP. 1-(5-Phospho-D-ribosyl)-ATP + H2O <=> Phosphoribosyl-AMP + Diphosphate (R04035, EC 3.6.1.31). Catalysed by phosphoribosyl-ATP pyrophosphohydrolase: hisE (DR55_1371).
Step 3: Phosphoribosyl-AMP => 5-(5-Phospho-D-ribosylaminoformimino)-1-(5-phosphoribosyl)-imidazole-4-carboxamide. Phosphoribosyl-AMP + H2O <=> 5-(5-Phospho-D-ribosylaminoformimino)-1-(5-phosphoribosyl)-imidazole-4-carboxamide (R04037, EC 3.5.4.19). Catalysed by phosphoribosyl-AMP cyclohydrolase: DR55_1370.
Step 4: 5-(5-Phospho-D-ribosylaminoformimino)-1-(5-phosphoribosyl)-imidazole-4-carboxamide <=> N-(5'-Phospho-D-1'-ribulosylformimino)-5-amino-1-(5''-phospho-D-ribosyl)-4-imidazolecarboxamide (R04640, EC 5.3.1.16). Catalysed by phosphoribosylformimino-5-aminoimidazole carboxamide ribotide isomerase: hisA (DR55_1368).
Step 5: N-(5'-Phospho-D-1'-ribulosylformimino)-5-amino-1-(5''-phospho-D-ribosyl)-4-imidazolecarboxamide => D-erythro-1-(Imidazol-4-yl)glycerol 3-phosphate. N-(5'-Phospho-D-1'-ribulosylformimino)-5-amino-1-(5''-phospho-D-ribosyl)-4-imidazolecarboxamide + L-Glutamine <=> D-erythro-1-(Imidazol-4-yl)glycerol 3-phosphate + 1-(5'-Phosphoribosyl)-5-amino-4-imidazolecarboxamide + L-Glutamate (R04558, EC 4.3.2.10). Catalysed by imidazole glycerol-phosphate synthase subunit HisF: hisF (DR55_1369); imidazole glycerol-phosphate synthase subunit HisH: hisH (DR55_1367).
Step 6: D-erythro-1-(Imidazol-4-yl)glycerol 3-phosphate => 3-(Imidazol-4-yl)-2-oxopropyl phosphate. D-erythro-1-(Imidazol-4-yl)glycerol 3-phosphate <=> 3-(Imidazol-4-yl)-2-oxopropyl phosphate + H2O (R03457, EC 4.2.1.19). Catalysed by imidazoleglycerol-phosphate dehydratase: DR55_1365.
Step 7: 3-(Imidazol-4-yl)-2-oxopropyl phosphate => L-Histidinol phosphate. L-Histidinol phosphate + 2-Oxoglutarate <=> 3-(Imidazol-4-yl)-2-oxopropyl phosphate + L-Glutamate (R03243, EC 2.6.1.9). Catalysed by histidinol-phosphate aminotransferase: hisC (DR55_1364), DR55_2816, hisC (DR55_560).
Step 8: L-Histidinol phosphate => L-Histidinol. L-Histidinol phosphate + H2O <=> L-Histidinol + Orthophosphate (R03013, EC 3.1.3.15). Catalysed by histidinol-phosphatase: DR55_1699.
Step 9: L-Histidinol => L-Histidinal. L-Histidinol + NAD+ <=> L-Histidinal + NADH + H+ (R03012, EC 1.1.1.23). Catalysed by histidinol dehydrogenase: hisD (DR55_1363).
Step 10: L-Histidinal => L-Histidine. L-Histidinal + H2O + NAD+ <=> L-Histidine + NADH + H+ (R01163, EC 1.1.1.23). Catalysed by histidinol dehydrogenase: hisD.

[Reaction sequence 4]
Step 1: Phosphoenolpyruvate + D-Erythrose 4-phosphate => 2-Dehydro-3-deoxy-D-arabino-heptonate 7-phosphate. Phosphoenolpyruvate + D-Erythrose 4-phosphate + H2O <=> 2-Dehydro-3-deoxy-D-arabino-heptonate 7-phosphate + Orthophosphate (R01826, EC 2.5.1.54). Catalysed by 3-deoxy-7-phosphoheptulonate synthase: DR55_1680, DR55_3988.
Step 2: 2-Dehydro-3-deoxy-D-arabino-heptonate 7-phosphate => 3-Dehydroquinate. 2-Dehydro-3-deoxy-D-arabino-heptonate 7-phosphate <=> 3-Dehydroquinate + Orthophosphate (R03083, EC 4.2.3.4). Catalysed by 3-dehydroquinate synthase: aroB (DR55_1334).
Step 3: 3-Dehydroquinate => 3-Dehydroshikimate. 3-Dehydroquinate <=> 3-Dehydroshikimate + H2O (R03084, EC 4.2.1.10). Catalysed by 3-dehydroquinate dehydratase II: aroQ (DR55_1534), aroQ (DR55_5007).
Step 4: 3-Dehydroshikimate => Shikimate. Shikimate + NADP+ <=> 3-Dehydroshikimate + NADPH + H+ (R02413, EC 1.1.1.25). Catalysed by shikimate dehydrogenase: aroE (DR55_1540).
Step 5: Shikimate => Shikimate 3-phosphate. ATP + Shikimate <=> ADP + Shikimate 3-phosphate (R02412, EC 2.7.1.71). Catalysed by shikimate kinase: DR55_1333.
Step 6: Shikimate 3-phosphate => 5-O-(1-Carboxyvinyl)-3-phosphoshikimate. Phosphoenolpyruvate + Shikimate 3-phosphate <=> Orthophosphate + 5-O-(1-Carboxyvinyl)-3-phosphoshikimate (R03460, EC 2.5.1.19). Catalysed by 3-phosphoshikimate 1-carboxyvinyltransferase: aroA (DR55_1993), DR55_409, aroA (DR55_410).
Step 7: 5-O-(1-Carboxyvinyl)-3-phosphoshikimate => Chorismate. 5-O-(1-Carboxyvinyl)-3-phosphoshikimate <=> Chorismate + Orthophosphate (R01714, EC 4.2.3.5). Catalysed by chorismate synthase: aroC (DR55_3072).

[Reaction sequence 5]
Step 1: Chorismate => Anthranilate. Chorismate + Ammonia <=> Anthranilate + Pyruvate + H2O (R00985, EC 4.1.3.27). Catalysed by anthranilate synthase component I: trpE (DR55_1457); anthranilate synthase component II: DR55_1456. Alternatively: Chorismate + L-Glutamine <=> Anthranilate + Pyruvate + L-Glutamate (R00986, EC 4.1.3.27). Catalysed by anthranilate synthase component I: trpE; anthranilate synthase component II: DR55_1456.
Step 2: Anthranilate => N-(5-Phospho-D-ribosyl)anthranilate. N-(5-Phospho-D-ribosyl)anthranilate + Diphosphate <=> Anthranilate + 5-Phospho-alpha-D-ribose 1-diphosphate (R01073, EC 2.4.2.18). Catalysed by anthranilate phosphoribosyltransferase: trpD (DR55_1455).
Step 3: N-(5-Phospho-D-ribosyl)anthranilate <=> 1-(2-Carboxyphenylamino)-1-deoxy-D-ribulose 5-phosphate (R03509, EC 5.3.1.24). Catalysed by phosphoribosylanthranilate isomerase: DR55_3569.
Step 4: 1-(2-Carboxyphenylamino)-1-deoxy-D-ribulose 5-phosphate => Indoleglycerol phosphate. 1-(2-Carboxyphenylamino)-1-deoxy-D-ribulose 5-phosphate <=> Indoleglycerol phosphate + CO2 + H2O (R03508, EC 4.1.1.48). Catalysed by indole-3-glycerol phosphate synthase: DR55_1454.
Step 5: Indoleglycerol phosphate => L-Tryptophan. L-Serine + Indoleglycerol phosphate <=> L-Tryptophan + D-Glyceraldehyde 3-phosphate + H2O (R02722, EC 4.2.1.20). Catalysed by tryptophan synthase alpha chain: trpA (DR55_3572); tryptophan synthase beta chain: trpB (DR55_3570).

[Reaction sequence 6]
Step 1: L-Glutamate => N-Acetyl-L-glutamate. Acetyl-CoA + L-Glutamate <=> CoA + N-Acetyl-L-glutamate (R00259, EC 2.3.1.1). Catalysed by glutamate N-acetyltransferase / amino-acid N-acetyltransferase: argJ (DR55_1498); amino-acid N-acetyltransferase: argA (DR55_2195).
Step 2: N-Acetyl-L-glutamate => N-Acetyl-L-glutamate 5-phosphate. ATP + N-Acetyl-L-glutamate <=> ADP + N-Acetyl-L-glutamate 5-phosphate (R02649, EC 2.7.2.8). Catalysed by acetylglutamate kinase: argB (DR55_891).
Step 3: N-Acetyl-L-glutamate 5-phosphate => N-Acetyl-L-glutamate 5-semialdehyde. N-Acetyl-L-glutamate 5-semialdehyde + Orthophosphate + NADP+ <=> N-Acetyl-L-glutamate 5-phosphate + NADPH + H+ (R03443, EC 1.2.1.38). Catalysed by N-acetyl-gamma-glutamyl-phosphate reductase: argC (DR55_1245).
Step 4: N-Acetyl-L-glutamate 5-semialdehyde => N-Acetylornithine. N-Acetylornithine + 2-Oxoglutarate <=> N-Acetyl-L-glutamate 5-semialdehyde + L-Glutamate (R02283, EC 2.6.1.11). Catalysed by acetylornithine/N-succinyldiaminopimelate aminotransferase: argD.
Step 5: N-Acetylornithine => L-Ornithine. N-Acetylornithine + H2O <=> Acetate + L-Ornithine (R00669, EC 3.5.1.16). Catalysed by acetylornithine deacetylase: argE (DR55_2485). Alternatively: N-Acetylornithine + L-Glutamate <=> L-Ornithine + N-Acetyl-L-glutamate (R02282, EC 2.3.1.35). Catalysed by glutamate N-acetyltransferase / amino-acid N-acetyltransferase: argJ.

[Reaction sequence 7]
Step 1: Glycerone phosphate <=> D-Glyceraldehyde 3-phosphate. D-Glyceraldehyde 3-phosphate <=> Glycerone phosphate (R01015, EC 5.3.1.1). Catalysed by triosephosphate isomerase (TIM): tpiA (DR55_3400).
Step 2: D-Glyceraldehyde 3-phosphate <=> 3-Phospho-D-glyceroyl phosphate. D-Glyceraldehyde 3-phosphate + Orthophosphate + NAD+ <=> 3-Phospho-D-glyceroyl phosphate + NADH + H+ (R01061, EC 1.2.1.12). Catalysed by glyceraldehyde 3-phosphate dehydrogenase (phosphorylating): gap (DR55_1564).
Step 3: 3-Phospho-D-glyceroyl phosphate <=> 3-Phospho-D-glycerate. ATP + 3-Phospho-D-glycerate <=> ADP + 3-Phospho-D-glyceroyl phosphate (R01512, EC 2.7.2.3). Catalysed by phosphoglycerate kinase: DR55_324.
Step 4: 3-Phospho-D-glycerate <=> 2-Phospho-D-glycerate. 2-Phospho-D-glycerate <=> 3-Phospho-D-glycerate (R01518, EC 5.4.2.11). Catalysed by 2,3-bisphosphoglycerate-dependent phosphoglycerate mutase: gpmA (DR55_638); 2,3-bisphosphoglycerate-dependent phosphoglycerate mutase: DR55_1615.
Step 5: 2-Phospho-D-glycerate <=> Phosphoenolpyruvate. 2-Phospho-D-glycerate <=> Phosphoenolpyruvate + H2O (R00658, EC 4.2.1.11). Catalysed by enolase 1/2/3: eno (DR55_2251).
Step 6: Phosphoenolpyruvate => Pyruvate. ATP + Pyruvate <=> ADP + Phosphoenolpyruvate (R00200, EC 2.7.1.40). Catalysed by pyruvate kinase: pyk (DR55_323), pyk (DR55_5237).

[Reaction sequence 8]
Step 1: L-Aspartate => 4-Phospho-L-aspartate. Reaction R00480 (DR55_2340), as in step 1 of reaction sequence 2.
Step 2: 4-Phospho-L-aspartate => L-Aspartate 4-semialdehyde. Reaction R02291 (asd), as in step 2 of reaction sequence 2.
Step 3: L-Aspartate 4-semialdehyde => L-Homoserine. L-Homoserine + NAD+ <=> L-Aspartate 4-semialdehyde + NADH + H+ (R01773, EC 1.1.1.3). Catalysed by homoserine dehydrogenase: DR55_2593. Alternatively: L-Homoserine + NADP+ <=> L-Aspartate 4-semialdehyde + NADPH + H+ (R01775, EC 1.1.1.3). Catalysed by homoserine dehydrogenase: DR55_2593.
Step 4: L-Homoserine => O-Phospho-L-homoserine. ATP + L-Homoserine <=> ADP + O-Phospho-L-homoserine (R01771, EC 2.7.1.39). Catalysed by homoserine kinase type II: thrB (DR55_3484).
Step 5: O-Phospho-L-homoserine => L-Threonine. O-Phospho-L-homoserine + H2O <=> L-Threonine + Orthophosphate (R01466, EC 4.2.3.1). Catalysed by threonine synthase: thrC (DR55_2594).

[Reaction sequence 9]
Step 1: D-Fructose 6-phosphate + D-Glyceraldehyde 3-phosphate <=> D-Erythrose 4-phosphate + D-Xylulose 5-phosphate (R01067, EC 2.2.1.1). Catalysed by transketolase: tkt (DR55_1563), DR55_2357, DR55_2358.
Step 2: D-Erythrose 4-phosphate + D-Fructose 6-phosphate <=> Sedoheptulose 7-phosphate + D-Glyceraldehyde 3-phosphate. Sedoheptulose 7-phosphate + D-Glyceraldehyde 3-phosphate <=> D-Erythrose 4-phosphate + D-Fructose 6-phosphate (R08575, EC 2.2.1.2). Catalysed by transaldolase: tal (DR55_39).
Step 3: Sedoheptulose 7-phosphate + D-Glyceraldehyde 3-phosphate <=> D-Ribose 5-phosphate + D-Xylulose 5-phosphate (R01641, EC 2.2.1.1). Catalysed by transketolase: tkt, DR55_2357, DR55_2358.
Step 4: D-Xylulose 5-phosphate <=> D-Ribulose 5-phosphate. D-Ribulose 5-phosphate <=> D-Xylulose 5-phosphate (R01529, EC 5.1.3.1). Catalysed by ribulose-phosphate 3-epimerase: rpe (DR55_1459).
Step 5: D-Ribulose 5-phosphate <=> D-Ribose 5-phosphate. D-Ribose 5-phosphate <=> D-Ribulose 5-phosphate (R01056, EC 5.3.1.6). Catalysed by ribose 5-phosphate isomerase A: rpiA (DR55_2976); ribose 5-phosphate isomerase B: rpiB (DR55_5103).

[Reaction sequence 10]
Step 1: 3-Phospho-D-glycerate <=> 3-Phosphonooxypyruvate. 3-Phospho-D-glycerate + NAD+ <=> 3-Phosphonooxypyruvate + NADH + H+ (R01513, EC 1.1.1.95). Catalysed by D-3-phosphoglycerate dehydrogenase / 2-oxoglutarate reductase: DR55_3352, DR55_929.
Step 2: 3-Phosphonooxypyruvate <=> O-Phospho-L-serine. O-Phospho-L-serine + 2-Oxoglutarate <=> 3-Phosphonooxypyruvate + L-Glutamate (R04173, EC 2.6.1.52). Catalysed by phosphoserine aminotransferase: serC (DR55_1991), serC (DR55_2361).
Step 3: O-Phospho-L-serine => L-Serine. O-Phospho-L-serine + H2O <=> L-Serine + Orthophosphate (R00582, EC 3.1.3.3). Catalysed by phosphoserine phosphatase: serB (DR55_2658).

[Reaction sequence 11]
Step 1: Chorismate <=> Prephenate (R01715, EC 5.4.99.5). Catalysed by chorismate mutase: DR55_1952; chorismate mutase / prephenate dehydratase: pheA (DR55_1992).
Step 2: Prephenate => Phenylpyruvate. Prephenate <=> Phenylpyruvate + H2O + CO2 (R01373, EC 4.2.1.51, 4.2.1.91). Catalysed by cyclohexadienyl dehydratase: pheC (DR55_1113); chorismate mutase / prephenate dehydratase: pheA.
Step 3: Phenylpyruvate => L-Phenylalanine. L-Phenylalanine + 2-Oxoglutarate <=> Phenylpyruvate + L-Glutamate (R00694, EC 2.6.1.57, 2.6.1.9). Catalysed by histidinol-phosphate aminotransferase: hisC, DR55_2816; aromatic-amino-acid transaminase: tyrB (DR55_4531), DR55_4984, tyrB (DR55_5534).

[Reaction sequence 12]
Step 1: Oxaloacetate + Acetyl-CoA => Citrate. Citrate + CoA <=> Acetyl-CoA + H2O + Oxaloacetate (R00351, EC 2.3.3.1, 2.3.3.5). Catalysed by citrate synthase: DR55_231, gltA (DR55_3553); 2-methylcitrate synthase: DR55_5154.
Step 2: Citrate => Isocitrate. Citrate <=> cis-Aconitate + H2O (R01325, EC 4.2.1.3). Catalysed by aconitate hydratase A / 2-methylisocitrate dehydratase: acnA (DR55_3542). Then: Isocitrate <=> cis-Aconitate + H2O (R01900, EC 4.2.1.3). Catalysed by aconitate hydratase A / 2-methylisocitrate dehydratase: acnA. Alternatively: Citrate <=> Isocitrate (R01324, EC 4.2.1.3). Catalysed by aconitate hydratase A / 2-methylisocitrate dehydratase: acnA.
Step 3: Isocitrate => 2-Oxoglutarate. Isocitrate + NADP+ <=> Oxalosuccinate + NADPH + H+ (R01899, EC 1.1.1.42). Catalysed by isocitrate dehydrogenase: icd (DR55_222). Then: Oxalosuccinate <=> 2-Oxoglutarate + CO2 (R00268, EC 1.1.1.42). Catalysed by isocitrate dehydrogenase: icd. Alternatively: Isocitrate + NADP+ <=> 2-Oxoglutarate + CO2 + NADPH + H+ (R00267, EC 1.1.1.42). Catalysed by isocitrate dehydrogenase: icd.

[Reaction sequence 13]
Step 1: L-Glutamate => L-Glutamyl 5-phosphate. ATP + L-Glutamate <=> ADP + L-Glutamyl 5-phosphate (R00239, EC 2.7.2.11). Catalysed by glutamate 5-kinase: proB (DR55_1513).
Step 2: L-Glutamyl 5-phosphate => L-Glutamate 5-semialdehyde. L-Glutamate 5-semialdehyde + Orthophosphate + NADP+ <=> L-Glutamyl 5-phosphate + NADPH + H+ (R03313, EC 1.2.1.41). Catalysed by glutamate-5-semialdehyde dehydrogenase: proA (DR55_1581).
Step 3: L-Glutamate 5-semialdehyde => (S)-1-Pyrroline-5-carboxylate. L-Glutamate 5-semialdehyde <=> (S)-1-Pyrroline-5-carboxylate + H2O (R03314). Non-enzymatic.
Step 4: (S)-1-Pyrroline-5-carboxylate => L-Proline. L-Proline + NADP+ <=> (S)-1-Pyrroline-5-carboxylate + NADPH + H+ (R01251, EC 1.5.1.2). Catalysed by pyrroline-5-carboxylate reductase: proC (DR55_1671).

[Reaction sequence 14]
Step 1: Carbamoyl phosphate + L-Ornithine => L-Citrulline. Carbamoyl phosphate + L-Ornithine <=> Orthophosphate + L-Citrulline (R01398, EC 2.1.3.3). Catalysed by ornithine carbamoyltransferase: argF (DR55_251), argF (DR55_2837).
Step 2: L-Citrulline + L-Aspartate => N-(L-Arginino)succinate. ATP + L-Citrulline + L-Aspartate <=> AMP + Diphosphate + N-(L-Arginino)succinate (R01954, EC 6.3.4.5). Catalysed by argininosuccinate synthase: argG (DR55_2813), argG (DR55_788).
Step 3: N-(L-Arginino)succinate => L-Arginine + Fumarate. N-(L-Arginino)succinate <=> Fumarate + L-Arginine (R01086, EC 4.3.2.1). Catalysed by argininosuccinate lyase: argH (DR55_125), DR55_2366, DR55_2807, argH (DR55_2812).

[Reaction sequence 15 (genes listed for only part of it)]
Step 1: L-Aspartate => 4-Phospho-L-aspartate. Reaction R00480 (DR55_2340), as in step 1 of reaction sequence 2.
Step 2: 4-Phospho-L-aspartate => L-Aspartate 4-semialdehyde. Reaction R02291 (asd), as in step 2 of reaction sequence 2.
Step 3: L-Aspartate 4-semialdehyde => L-Homoserine. Reaction R01773 (DR55_2593), as in step 3 of reaction sequence 8. Alternatively: Reaction R01775 (DR55_2593), as in step 3 of reaction sequence 8.
Step 4: L-Homoserine => O-Succinyl-L-homoserine. Succinyl-CoA + L-Homoserine <=> CoA + O-Succinyl-L-homoserine (R01777, EC 2.3.1.46). Catalysed by homoserine O-acetyltransferase/O-succinyltransferase: metX (DR55_894).
Step 5: O-Succinyl-L-homoserine => L-Cystathionine. Reaction R03260. No gene is listed for this step.
Step 6: From the product of step 3: L-Homoserine => O-Phospho-L-homoserine. Reaction R01771 (thrB), as in step 4 of reaction sequence 8.
Step 7: O-Phospho-L-homoserine => L-Cystathionine. Reaction R13363. No gene is listed for this step.
Step 8: L-Cystathionine => L-Homocysteine. L-Cystathionine + H2O <=> L-Homocysteine + Ammonia + Pyruvate (R01286, EC 4.4.1.13). Catalysed by cysteine-S-conjugate beta-lyase: metC (DR55_2657).
Step 9: L-Homocysteine => L-Methionine. 5-Methyltetrahydrofolate + L-Homocysteine <=> Tetrahydrofolate + L-Methionine (R00946, EC 2.1.1.13). Catalysed by 5-methyltetrahydrofolate--homocysteine methyltransferase: DR55_699, metH (DR55_700). Alternatively: 5-Methyltetrahydropteroyltri-L-glutamate + L-Homocysteine <=> Tetrahydropteroyltri-L-glutamate + L-Methionine (R04405, EC 2.1.1.14). Catalysed by 5-methyltetrahydropteroyltriglutamate--homocysteine methyltransferase: metE (DR55_1964).

[Reaction sequence 16 (genes listed for only part of it)]
Step 1: Pyruvate => (R)-2-Methylmalate. Reaction R07399. No gene is listed for this step.
Step 2: (R)-2-Methylmalate => 2-Methylmaleate. (R)-2-Methylmalate <=> 2-Methylmaleate + H2O (R03896, EC 4.2.1.35). Catalysed by 3-isopropylmalate/(R)-2-methylmalate dehydratase large subunit: leuC (DR55_3561); 3-isopropylmalate/(R)-2-methylmalate dehydratase small subunit: leuD (DR55_3563).
Step 3: 2-Methylmaleate => D-erythro-3-Methylmalate. 2-Methylmaleate + H2O <=> D-erythro-3-Methylmalate (R03898, EC 4.2.1.35). Catalysed by 3-isopropylmalate/(R)-2-methylmalate dehydratase large subunit: leuC; 3-isopropylmalate/(R)-2-methylmalate dehydratase small subunit: leuD.
Step 4: D-erythro-3-Methylmalate => 2-Oxobutanoate. 2-Oxobutanoate + CO2 + NADH + H+ <=> D-erythro-3-Methylmalate + NAD+ (R00994, EC 1.1.1.85). Catalysed by 3-isopropylmalate dehydrogenase: leuB (DR55_3564).

[Reaction sequence 17 (genes listed for only part of it)]
Step 1: D-Ribulose 5-phosphate + Formaldehyde <=> D-arabino-Hex-3-ulose 6-phosphate. Reaction R05338. No gene is listed for this step.
Step 2: D-arabino-Hex-3-ulose 6-phosphate <=> D-Fructose 6-phosphate. Reaction R05339. No gene is listed for this step.
Step 3: D-Fructose 6-phosphate <=> D-Fructose 1,6-bisphosphate. ATP + D-Fructose 6-phosphate <=> ADP + D-Fructose 1,6-bisphosphate (R00756, EC 2.7.1.11). Catalysed by 6-phosphofructokinase 2: DR55_5776.
Step 4: D-Fructose 1,6-bisphosphate <=> D-Glyceraldehyde 3-phosphate. D-Fructose 1,6-bisphosphate <=> Glycerone phosphate + D-Glyceraldehyde 3-phosphate (R01068, EC 4.1.2.13). Catalysed by fructose-bisphosphate aldolase, class II: fba (DR55_322).

[Further reactions]
* N-Acetyl-L-citrulline => L-Citrulline. N-Acetyl-L-citrulline + H2O <=> Acetate + L-Citrulline (R09107, EC 3.5.1.16). Catalysed by acetylornithine deacetylase: argE.
* L-Threonine => 2-Oxobutanoate. L-Threonine <=> 2-Oxobutanoate + Ammonia (R00996, EC 4.3.1.19). Catalysed by threonine dehydratase: psdht (DR55_2484), ilvA (DR55_4006), ilvA (DR55_460).
* L-Methionine => S-Adenosyl-L-methionine. Orthophosphate + Diphosphate + S-Adenosyl-L-methionine <=> ATP + L-Methionine + H2O (R00177, EC 2.5.1.6). Catalysed by S-adenosylmethionine synthetase: metK (DR55_878).
* S-Adenosyl-L-homocysteine => S-Ribosyl-L-homocysteine. S-Adenosyl-L-homocysteine + H2O <=> S-Ribosyl-L-homocysteine + Adenine (R00194, EC 3.2.2.9). Catalysed by adenosylhomocysteine nucleosidase: mtnN (DR55_3089).
* 3-(4-Hydroxyphenyl)pyruvate => L-Tyrosine. L-Tyrosine + 2-Oxoglutarate <=> 3-(4-Hydroxyphenyl)pyruvate + L-Glutamate (R00734, EC 2.6.1.57, 2.6.1.9). Catalysed by histidinol-phosphate aminotransferase: hisC, DR55_2816; aromatic-amino-acid transaminase: tyrB, DR55_4984.
* Prephenate => L-Arogenate. Oxaloacetate + L-Arogenate <=> L-Aspartate + Prephenate (R01731, EC 2.6.1.57). Catalysed by aromatic-amino-acid transaminase: tyrB, DR55_4984.
* L-Arogenate => L-Phenylalanine. L-Arogenate <=> L-Phenylalanine + H2O + CO2 (R00691, EC 4.2.1.51, 4.2.1.91). Catalysed by cyclohexadienyl dehydratase: pheC; chorismate mutase / prephenate dehydratase: pheA.
* L-Serine => O-Acetyl-L-serine. L-Serine + Acetyl-CoA <=> O-Acetyl-L-serine + CoA (R00586, EC 2.3.1.30). Catalysed by serine O-acetyltransferase: cysE (DR55_2331), DR55_3935, DR55_5333.
* D-Ribose 5-phosphate => 5-Phospho-alpha-D-ribose 1-diphosphate. ATP + D-Ribose 5-phosphate <=> AMP + 5-Phospho-alpha-D-ribose 1-diphosphate (R01049, EC 2.7.6.1). Catalysed by ribose-phosphate pyrophosphokinase: prs (DR55_557).
* L-Aspartate 4-semialdehyde => L-2,4-Diaminobutanoate. L-Glutamate + L-Aspartate 4-semialdehyde <=> 2-Oxoglutarate + L-2,4-Diaminobutanoate (R06977, EC 2.6.1.76). Catalysed by diaminobutyrate-2-oxoglutarate transaminase: DR55_3635, DR55_604.
* 3-Methyl-2-oxobutanoic acid => alpha-Isopropylmalate. alpha-Isopropylmalate + CoA <=> Acetyl-CoA + 3-Methyl-2-oxobutanoic acid + H2O (R01213, EC 2.3.3.13). Catalysed by 2-isopropylmalate synthase: leuA (DR55_3408), leuA (DR55_571).
* alpha-Isopropylmalate => (2R,3S)-3-Isopropylmalate. (2R,3S)-3-Isopropylmalate <=> alpha-Isopropylmalate (R10170, EC 4.2.1.33). Catalysed by 3-isopropylmalate/(R)-2-methylmalate dehydratase large subunit: leuC; 3-isopropylmalate/(R)-2-methylmalate dehydratase small subunit: leuD.
* (2R,3S)-3-Isopropylmalate => 4-Methyl-2-oxopentanoate. (2R,3S)-3-Isopropylmalate + NAD+ <=> 4-Methyl-2-oxopentanoate + CO2 + NADH + H+ (R10052, EC 1.1.1.85). Catalysed by 3-isopropylmalate dehydrogenase: leuB.
* L-Aspartate => L-Asparagine. ATP + L-Aspartate + L-Glutamine + H2O <=> AMP + Diphosphate + L-Asparagine + L-Glutamate (R00578, EC 6.3.5.4). Catalysed by asparagine synthase (glutamine-hydrolysing): asnB (DR55_411), asnB (DR55_4673), asnB (DR55_5199).
* L-Glutamate => L-Glutamine. ATP + L-Glutamate + Ammonia <=> ADP + Orthophosphate + L-Glutamine (R00253, EC 6.3.1.2). Catalysed by glutamine synthetase: DR55_2184, glnA (DR55_2202), DR55_4881.
* L-Glutamine => L-Glutamate. 2 L-Glutamate + NADP+ <=> L-Glutamine + 2-Oxoglutarate + NADPH + H+ (R00114, EC 1.4.1.13). Catalysed by glutamate synthase (NADPH) large chain: DR55_1343; glutamate synthase (NADPH) small chain: gltD (DR55_1344).
* L-Threonine <=> Glycine. L-Threonine <=> Glycine + Acetaldehyde (R00751, EC 4.1.2.48). Catalysed by threonine aldolase: ltaA (DR55_2806), ltaE (DR55_5121).
* Glycine <=> L-Serine. 5,10-Methylenetetrahydrofolate + Glycine + H2O <=> Tetrahydrofolate + L-Serine (R00945, EC 2.1.2.1). Catalysed by glycine hydroxymethyltransferase: DR55_1760, glyA2 (DR55_4804).
* L-Serine => Pyruvate. L-Serine <=> Pyruvate + Ammonia (R00220, EC 4.3.1.17, 4.3.1.19). Catalysed by L-serine dehydratase: DR55_1141, DR55_3906; threonine dehydratase: psdht, ilvA.
* 2-Oxoglutarate <=> L-Glutamate. L-Alanine + 2-Oxoglutarate <=> Pyruvate + L-Glutamate (R00258, EC 2.6.1.2). Catalysed by alanine-synthesizing transaminase: DR55_2592.
* (S)-1-Pyrroline-5-carboxylate => L-Proline. L-Proline + NAD+ <=> (S)-1-Pyrroline-5-carboxylate + NADH + H+ (R01248, EC 1.5.1.2). Catalysed by pyrroline-5-carboxylate reductase: proC.
* L-Phenylalanine => L-Tyrosine. Tetrahydrobiopterin + L-Phenylalanine + Oxygen <=> Dihydrobiopterin + L-Tyrosine + H2O (R01795, EC 1.14.16.1). Catalysed by phenylalanine-4-hydroxylase: phhA (DR55_1081).
* O-Acetyl-L-serine => S-Sulfo-L-cysteine. O-Acetyl-L-serine + Thiosulfate <=> S-Sulfo-L-cysteine + Acetate (R03132, EC 2.5.1.144). Catalysed by S-sulfo-L-cysteine synthase (O-acetyl-L-serine-dependent): cysM (DR55_2003).
* L-Histidinol => L-Histidine. L-Histidinol + 2 NAD+ + H2O <=> L-Histidine + 2 NADH + 2 H+ (R01158, EC 1.1.1.23). Catalysed by histidinol dehydrogenase: hisD.
* L-Leucine <=> 4-Methyl-2-oxopentanoate. L-Leucine + 2-Oxoglutarate <=> 4-Methyl-2-oxopentanoate + L-Glutamate (R01090, EC 2.6.1.42). Catalysed by branched-chain amino acid aminotransferase: ilvE.

Name of this pathway: Biosynthesis of amino acids - Burkholderia pseudomallei HBPUB10134a
KEGG pathway bpsh01230
Class: Pathway map

[Modules complete in this genome]
* Valine/isoleucine biosynthesis, pyruvate => valine / 2-oxobutanoate => isoleucine (M00019)
* Serine biosynthesis, glycerate-3P => serine (M00020)
* Shikimate pathway, phosphoenolpyruvate + erythrose-4P => chorismate (M00022)
* Tryptophan biosynthesis, chorismate => tryptophan (M00023)
* Phenylalanine biosynthesis, chorismate => phenylpyruvate => phenylalanine (M00024)
* Histidine biosynthesis, PRPP => histidine (M00026)
* Ornithine biosynthesis, glutamate => ornithine (M00028)
* Citrate cycle, first carbon oxidation, oxaloacetate => 2-oxoglutarate (M00010)
* Glycolysis, core module involving three-carbon compounds (M00002)
* PRPP biosynthesis, ribose-5P => PRPP (M00005)
* Pentose phosphate pathway, non-oxidative phase, fructose-6P => ribose-5P (M00007)
* Proline biosynthesis, glutamate => proline (M00015)
* Lysine biosynthesis, succinyl-DAP pathway, aspartate => lysine (M00016)
* Threonine biosynthesis, aspartate => homoserine => threonine (M00018)
* Isoleucine biosynthesis, threonine => 2-oxobutanoate => isoleucine (M00570)
* Leucine biosynthesis, 2-oxoisovalerate => 2-oxoisocaproate (M00432)
* Arginine biosynthesis, ornithine => arginine (M00844)
